One subsystem of Lactobacillus rhamnosus strain Lrh9 (Tjmoutinho/Lactobacillus), a genome-scale metabolic model of Lacticaseibacillus rhamnosus: 45 reactions and 38 genes.
The model file names no subsystems; reactions are grouped by the subsystem or pathway that their identifiers have in BiGG, VMH, KEGG or MetaCyc, so a group may be only a fragment of its pathway.

1. ATP:CMP phosphotransferase, EC 2.7.4.14, 2.7.4.25
   ATP + CMP + H+ <-> ADP + CDP  (cytosol)
   Genes: 47715_._150_._peg_._909

2. 2'-Deoxycytidine diphosphate:oxidized-thioredoxin 2'-oxidoreductase, EC 1.17.4.1
   CDP + trdrd -> H2O + dCDP + trdox  (cytosol)
   Genes: 47715_._150_._peg_._1156 and 47715_._150_._peg_._1157 and 47715_._150_._peg_._2887

3. ATP:dCDP phosphotransferase, EC 2.7.4.6
   ATP + dCDP <-> ADP + dCTP  (cytosol)
   Genes: 47715_._150_._peg_._2983

4. dCTP aminohydrolase (dUMP-forming), EC 3.5.4.30
   2 H2O + dCTP <-> PPi + NH3 + H+ + dUMP  (cytosol)
   Genes: 47715_._150_._peg_._2027

5. ATP:deoxyuridine 5'-phosphotransferase, EC 2.7.1.21
   ATP + Deoxyuridine <-> ADP + H+ + dUMP  (cytosol)
   Genes: 47715_._150_._peg_._125

6. ATP:dUMP phosphotransferase, EC 2.7.4.4, 2.7.4.9
   ATP + H+ + dUMP <-> ADP + dUDP  (cytosol)
   Genes: 47715_._150_._peg_._1044

7. ATP:dUDP phosphotransferase, EC 2.7.4.6
   ATP + dUDP <-> ADP + dUTP  (cytosol)
   Genes: 47715_._150_._peg_._2983

8. dUTP nucleotidohydrolase, EC 3.6.1.19, 3.6.1.23
   H2O + dUTP -> PPi + 2 H+ + dUMP  (cytosol)
   Genes: 47715_._150_._peg_._2964 or 47715_._150_._peg_._545

9. 5,10-Methylenetetrahydrofolate:dUMP C-methyltransferase, EC 2.1.1.45
   5-10-Methylenetetrahydrofolate + dUMP -> dTMP + Dihydrofolate  (cytosol)
   Genes: 47715_._150_._peg_._900

10. ATP:thymidine 5'-phosphotransferase, EC 2.7.1.21
   ATP + Thymidine <-> ADP + H+ + dTMP  (cytosol)
   Genes: 47715_._150_._peg_._125

11. ATP:dTMP phosphotransferase, EC 2.7.4.12, 2.7.4.13, 2.7.4.9
   ATP + H+ + dTMP <-> ADP + dTDP  (cytosol)
   Genes: 47715_._150_._peg_._1229

12. ATP:dTDP phosphotransferase, EC 2.7.4.6
   ATP + dTDP <-> ADP + TTP  (cytosol)
   Genes: 47715_._150_._peg_._2983

13. ATP:dCMP phosphotransferase, EC 2.7.4.14, 2.7.4.25
   ATP + H+ + dCMP <-> ADP + dCDP  (cytosol)
   Genes: 47715_._150_._peg_._909

14. NADPH:oxidized-thioredoxin oxidoreductase, EC 1.6.4.5, 1.8.1.9
   NADPH + H+ + trdox <-> NADP + trdrd  (cytosol)
   Genes: 47715_._150_._peg_._2642 or 47715_._150_._peg_._497

15. 2'-Deoxyuridine 5'-triphosphate:oxydized-thioredoxin 2'-oxidoreductase, EC 1.17.4.2
   CTP + trdrd -> H2O + dCTP + trdox  (cytosol)
   Genes: 47715_._150_._peg_._460

16. 2'-Deoxyuridine 5'-triphosphate:oxydized-thioredoxin 2'-oxidoreductase, EC 1.17.4.2
   UTP + trdrd -> H2O + dUTP + trdox  (cytosol)
   Genes: 47715_._150_._peg_._460

17. 2'-Deoxyuridine 5'-diphosphate:oxidized-thioredoxin 2'-oxidoreductase, EC 1.17.4.1
   UDP + trdrd -> H2O + dUDP + trdox  (cytosol)
   Genes: 47715_._150_._peg_._1156 and 47715_._150_._peg_._1157 and 47715_._150_._peg_._2887

18. ATP:CDP phosphotransferase, EC 2.7.4.6
   ATP + CDP <-> ADP + CTP  (cytosol)
   Genes: 47715_._150_._peg_._2983

19. UTP:ammonia ligase(ADP-forming), EC 6.3.4.2
   ATP + NH3 + UTP <-> ADP + Phosphate + CTP + 2 H+  (cytosol)
   Genes: 47715_._150_._peg_._616 or 47715_._150_._peg_._861

20. dCMP aminohydrolase, EC 3.5.4.12
   H2O + H+ + dCMP -> NH3 + dUMP  (cytosol)
   Genes: 47715_._150_._peg_._1169

21. (S)-Dihydroorotate amidohydrolase, EC 3.5.2.3
   H2O + S-Dihydroorotate <-> H+ + N-Carbamoyl-L-aspartate  (cytosol)
   Genes: 47715_._150_._peg_._2684

22. ITP:cytidine 5'-phosphotransferase, EC 2.7.1.48
   ITP + Cytidine <-> CMP + H+ + IDP  (cytosol)
   Genes: 47715_._150_._peg_._909

23. ITP:uridine 5'-phosphotransferase, EC 2.7.1.48
   ITP + Uridine <-> H+ + IDP + UMP  (cytosol)
   Genes: 47715_._150_._peg_._2124

24. GTP:uridine 5'-phosphotransferase, EC 2.7.1.48
   GTP + Uridine <-> GDP + H+ + UMP  (cytosol)
   Genes: 47715_._150_._peg_._2124

25. ATP:UMP phosphotransferase, EC 2.7.4.14, 2.7.4.22, 2.7.4.4
   ATP + H+ + UMP <-> ADP + UDP  (cytosol)
   Genes: 47715_._150_._peg_._1770 or 47715_._150_._peg_._1044

26. ATP:uridine 5'-phosphotransferase, EC 2.7.1.48
   ATP + Uridine <-> ADP + H+ + UMP  (cytosol)
   Genes: 47715_._150_._peg_._2124

27. GTP:cytidine 5'-phosphotransferase, EC 2.7.1.-, 2.7.1.48
   GTP + Cytidine <-> GDP + CMP + H+  (cytosol)
   Genes: 47715_._150_._peg_._2124

28. 2',3'-Cyclic CMP 3'-nucleotidohydrolase, EC 3.1.4.16
   H2O + 2',3'-Cyclic CMP -> H+ + 3'-CMP  (cytosol)
   Genes: 47715_._150_._peg_._927

29. 2',3'-Cyclic UMP 3'-nucleotidohydrolase, EC 3.1.4.16
   H2O + 2',3'-Cyclic UMP -> H+ + 3'-UMP  (cytosol)
   Genes: 47715_._150_._peg_._927

30. hydrogen-carbonate:L-glutamine amido-ligase (ADP-forming, carbamate-phosphorylating), EC 6.3.5.5
   H2O + 2 ATP + L-Glutamine + H2CO3 -> 2 ADP + Phosphate + L-Glutamate + 2 H+ + Carbamoylphosphate  (cytosol)
   Genes: 47715_._150_._peg_._2685 and 47715_._150_._peg_._2686

31. Carbamoyl-phosphate:L-aspartate carbamoyltransferase, EC 2.1.3.2
   L-Aspartate + Carbamoylphosphate -> Phosphate + H+ + N-Carbamoyl-L-aspartate  (cytosol)
   Genes: 47715_._150_._peg_._2683

32. ATP:cytidine 5'-phosphotransferase, EC 2.7.1.-, 2.7.1.213, 2.7.1.48
   ATP + Cytidine <-> ADP + CMP + H+  (cytosol)
   Genes: 47715_._150_._peg_._2124

33. Deoxycytidine aminohydrolase, EC 3.5.4.14, 3.5.4.5
   H2O + H+ + Deoxycytidine -> NH3 + Deoxyuridine  (cytosol)
   Genes: 47715_._150_._peg_._2027 or 47715_._150_._peg_._1053

34. deoxyuridine:orthophosphate 2-deoxy-D-ribosyltransferase, EC 2.4.2.1, 2.4.2.23, 2.4.2.3
   Phosphate + Deoxyuridine <-> Uracil + deoxyribose-1-phosphate  (cytosol)
   Genes: 47715_._150_._peg_._2185 or 47715_._150_._peg_._1285

35. uracil hydro-lyase (adding D-ribose 5-phosphate;pseudouridine-5'-phosphate-forming), EC 3.2.-.-, 4.2.1.70
   Uracil + ribose-5-phosphate -> H2O + Pseudouridine 5'-phosphate  (cytosol)
   Genes: 47715_._150_._peg_._2679 and 47715_._150_._peg_._563 and 47715_._150_._peg_._915

36. UMP:diphosphate phospho-alpha-D-ribosyltransferase, EC 2.4.2.9
   Uracil + PRPP -> PPi + H+ + UMP  (cytosol)
   Genes: 47715_._150_._peg_._132 and 47715_._150_._peg_._2681

37. Uridine:phosphate alpha-D-ribosyltransferase, EC 2.4.2.2, 2.4.2.3
   Phosphate + Uridine <-> Uracil + Ribose 1-phosphate  (cytosol)
   Genes: 47715_._150_._peg_._1285

38. Cytidine:orthophosphate alpha-D-ribosyltransferase, EC 2.4.2.2
   Phosphate + Cytidine <-> Cytosine + Ribose 1-phosphate  (cytosol)
   Genes: 47715_._150_._peg_._1285

39. (S)-dihydroorotate:fumarate oxidoreductase, EC 1.3.3.1, 1.3.98.1
   O2 + S-Dihydroorotate -> H2O2 + Orotate  (cytosol)
   Genes: 47715_._150_._peg_._2836

40. Orotidine-5'-phosphate:diphosphate phospho-alpha-D-ribosyl-transferase, EC 2.4.2.10
   PRPP + Orotate -> PPi + H+ + Orotidylic acid  (cytosol)
   Genes: 47715_._150_._peg_._2689 or (47715_._150_._peg_._2902 or 47715_._150_._peg_._2903)

41. orotidine-5'-phosphate carboxy-lyase (UMP-forming), EC 4.1.1.23
   H+ + Orotidylic acid -> CO2 + UMP  (cytosol)
   Genes: 47715_._150_._peg_._2688

42. Cytidine aminohydrolase, EC 3.5.4.5
   H2O + H+ + Cytidine -> NH3 + Uridine  (cytosol)
   Genes: 47715_._150_._peg_._2027 or 47715_._150_._peg_._1053

43. ATP:UDP phosphotransferase, EC 2.7.4.6
   ATP + UDP <-> ADP + UTP  (cytosol)
   Genes: 47715_._150_._peg_._2983

44. UTP:L-glutamine amido-ligase (ADP-forming), EC 6.3.4.2
   H2O + ATP + L-Glutamine + UTP -> ADP + Phosphate + L-Glutamate + CTP + 2 H+  (cytosol)
   Genes: 47715_._150_._peg_._616 or 47715_._150_._peg_._861

45. UTP:cytidine 5'-phosphotransferase, EC 2.7.1.48
   UTP + Cytidine <-> UDP + CMP + H+  (cytosol)
   Genes: 47715_._150_._peg_._2124

Subsystem: Pyrimidine metabolism